One subsystem of blankName (saracardoso/Metabolic_Models), a genome-scale metabolic model of Homo sapiens: 4034 reactions and 586 genes (part 2 of 21).

reaction | equation | compartment | EC | gene rule | PMID
CLCFTRtm | chloride [cytosol] => chloride [mitochondria] | several | - | - | - Closed in the default model.
Chloride Hydroxide Mitochondrial Transport | hydroxide [cytosol] + chloride [mitochondria] => chloride [cytosol] + hydroxide [mitochondria] | several | - | - | - Closed in the default model.
MAR08747 | 2 hydroxide [mitochondria] + thiamin-PP [cytosol] => 2 hydroxide [cytosol] + thiamin-PP [mitochondria] | several | - | - | - Closed in the default model.
MAR06533 | 2 chloride [extracellular] + hydroxide [cytosol] => 2 chloride [cytosol] + hydroxide [extracellular] | several | - | SLC26A6 | - Closed in the default model.
MAR07682 | 5-formyl-THF [cytosol] + hydroxide [extracellular] <=> 5-formyl-THF [extracellular] + hydroxide [cytosol] | several | - | SLC19A1 | 9602167
5-Formyltetrahydrofolate Transport via Anion Exchange | 5-formyl-THF [extracellular] + H2O [cytosol] <=> 5-formyl-THF [cytosol] + H2O [extracellular] | several | - | SLC19A1 | 11375437, 14770311
MAR07683 | 5-methyl-THF [cytosol] + hydroxide [extracellular] <=> 5-methyl-THF [extracellular] + hydroxide [cytosol] | several | - | SLC19A1 | 9602167
5-Methyltetrahydrofolate Transport via Anion Exchange | 5-methyl-THF [extracellular] + H2O [cytosol] <=> 5-methyl-THF [cytosol] + H2O [extracellular] | several | - | SLC19A1 | 11375437, 14770311
MAR03916 | 5-methyl-THF [cytosol] => 5-methyl-THF [extracellular] | several | - | FOLR1 or FOLR3 | - Closed in the default model.
MAR07684 | folate [cytosol] + hydroxide [extracellular] <=> folate [extracellular] + hydroxide [cytosol] | several | - | SLC19A1 | 9602167
MAR05007 | folate [extracellular] => folate [cytosol] | several | - | FOLR1 or FOLR3 or FOLR2 | 14739191, 14977409, 14998787, 16109384, 16171773, 16750224 Closed in the default model.
MAR05006 | folate [cytosol] => folate [mitochondria] | several | - | - | 14739191, 14977409, 14998787, 16109384, 16171773, 16750224
Folate Transport via Anion Antiport | folate [extracellular] + H2O [cytosol] <=> folate [cytosol] + H2O [extracellular] | several | 3.1.3.11 | SLC19A1 | 11375437, 14770311
Folate Transport by ABCa11 | ATP [cytosol] + folate [cytosol] + H2O [cytosol] => ADP [cytosol] + folate [extracellular] + H+ [cytosol] + Pi [cytosol] | several | - | ABCB4 or ABCC2 or ABCC1 or ABCC5 or ABCG2 or ABCC11 or ABCC4 | - Closed in the default model.
Transport of Folate | folate [extracellular] + H+ [extracellular] => folate [cytosol] + H+ [cytosol] | several | - | SLC46A1 | 19762432 Closed in the default model.
Folate Transport by Oats | folate [extracellular] + sulfate [cytosol] <=> folate [cytosol] + sulfate [extracellular] | several | - | SLC22A7 or SLC22A8 or SLC22A11 | -
MAR01914 | HCO3- [cytosol] + sulfate [extracellular] => HCO3- [extracellular] + sulfate [cytosol] | several | - | SLC26A3 or SLC26A8 or SLC26A1 or SLC26A7 or SLC26A2 or SLC26A9 or SLC26A11 | 12759755 Closed in the default model.
MAR06222 | GSH [cytosol] + HCO3- [cytosol] + leukotriene B4 [extracellular] <=> GSH [extracellular] + HCO3- [extracellular] + leukotriene B4 [cytosol] | several | - | SLCO2A1 | 11076394, 11076396, 14579113
MAR06223 | GSH [cytosol] + HCO3- [cytosol] + leukotriene F4 [extracellular] <=> GSH [extracellular] + HCO3- [extracellular] + leukotriene F4 [cytosol] | several | - | SLCO2A1 | 11076394, 11076396, 14579113
MAR06227 | GSH [cytosol] + HCO3- [cytosol] + prostaglandin B2 [extracellular] <=> GSH [extracellular] + HCO3- [extracellular] + prostaglandin B2 [cytosol] | several | - | SLCO2A1 | 11076394, 11076396, 14579113
MAR06235 | GSH [cytosol] + HCO3- [cytosol] + prostaglandin F1alpha [extracellular] <=> GSH [extracellular] + HCO3- [extracellular] + prostaglandin F1alpha [cytosol] | several | - | SLCO2A1 | 11076394, 11076396, 14579113
MAR06236 | GSH [cytosol] + HCO3- [cytosol] + prostaglandin F2alpha [extracellular] <=> GSH [extracellular] + HCO3- [extracellular] + prostaglandin F2alpha [cytosol] | several | - | SLCO2A1 | 11076394, 11076396, 14579113
Transport of Phosphoenolpyruvate | HCO3- [extracellular] + PEP [cytosol] <=> HCO3- [cytosol] + PEP [extracellular] | several | 1.5.1.2 | - | -
MAR01900 | HCO3- [cytosol] + noradrenaline [extracellular] + S-glutathionyl-ethacrynic acid [cytosol] => HCO3- [extracellular] + noradrenaline [cytosol] + S-glutathionyl-ethacrynic acid [extracellular] | several | - | SLC7A9 or SLCO1A2 or SLCO1B3 | 14579113 Closed in the default model.
Transport of Deoxycholate, Antiport with Bicarbonate | 3alpha,12alpha-dihydroxy-5beta-cholanate [cytosol] + HCO3- [extracellular] <=> HCO3- [cytosol] + 3alpha,12alpha-dihydroxy-5beta-cholanate [extracellular] | several | - | - | 9334206
MAR01901 | glutathionyl-leukotriene C4 [cytosol] + HCO3- [cytosol] + serotonin [extracellular] => glutathionyl-leukotriene C4 [extracellular] + HCO3- [extracellular] + serotonin [cytosol] | several | - | SLC7A9 or SLCO1A2 or SLCO1B3 | 14579113 Closed in the default model.
Transport of Taurodeoxycholate, Antiport with Bicarbonate | HCO3- [extracellular] + taurodeoxycholate [cytosol] <=> HCO3- [cytosol] + taurodeoxycholate [extracellular] | several | - | - | 9334206
MAR01902 | HCO3- [cytosol] + serotonin [extracellular] + S-glutathionyl-2-4-dinitrobenzene [cytosol] => HCO3- [extracellular] + serotonin [cytosol] + S-glutathionyl-2-4-dinitrobenzene [extracellular] | several | - | SLC7A9 or SLCO1A2 or SLCO1B3 | 14579113 Closed in the default model.
Transport of 5Beta-Cholestane-3Alpha, 7Alpha, 12Alpha, 24S, 25-Pentol, Atiport with Bicarbonate | HCO3- [extracellular] + 5beta-cholestane-3alpha,7alpha,12alpha,24s,25-pentol [cytosol] => HCO3- [cytosol] + 5beta-cholestane-3alpha,7alpha,12alpha,24s,25-pentol [extracellular] | several | - | - | 9334206 Closed in the default model.
MAR01903 | HCO3- [cytosol] + serotonin [extracellular] + S-glutathionyl-ethacrynic acid [cytosol] => HCO3- [extracellular] + serotonin [cytosol] + S-glutathionyl-ethacrynic acid [extracellular] | several | - | SLC7A9 or SLCO1A2 or SLCO1B3 | 14579113 Closed in the default model.
Malonate Transport, Antiport with Bicarbonate | HCO3- [extracellular] + malonate [cytosol] => HCO3- [cytosol] + malonate [extracellular] | several | - | - | 3627105 Closed in the default model.
MAR01904 | acetylcholine [extracellular] + glutathionyl-leukotriene C4 [cytosol] + HCO3- [cytosol] => acetylcholine [cytosol] + glutathionyl-leukotriene C4 [extracellular] + HCO3- [extracellular] | several | - | SLC7A9 or SLCO1A2 or SLCO1B3 | 14579113 Closed in the default model.
MAR06245 | acetylcholine [cytosol] => acetylcholine [extracellular] | several | - | SLC22A2 or SLC22A3 or SLC22A1 | 12883891 Closed in the default model.
MAR01905 | acetylcholine [extracellular] + HCO3- [cytosol] + S-glutathionyl-2-4-dinitrobenzene [cytosol] => acetylcholine [cytosol] + HCO3- [extracellular] + S-glutathionyl-2-4-dinitrobenzene [extracellular] | several | - | SLC7A9 or SLCO1A2 or SLCO1B3 | 14579113 Closed in the default model.
MAR07681 | 3 acetylcholine [cytosol] + 2 ATP [cytosol] + 2 H2O [cytosol] => 3 acetylcholine [extracellular] + 2 ADP [cytosol] + 2 H+ [cytosol] + 2 Pi [cytosol] | several | - | SLC18A3 | - Closed in the default model.
MAR01906 | acetylcholine [extracellular] + HCO3- [cytosol] + S-glutathionyl-ethacrynic acid [cytosol] => acetylcholine [cytosol] + HCO3- [extracellular] + S-glutathionyl-ethacrynic acid [extracellular] | several | - | SLC7A9 or SLCO1A2 or SLCO1B3 | 14579113 Closed in the default model.
MAR08363 | acetylcholine [cytosol] => acetylcholine [nucleus] | several | - | - | - Closed in the default model.
Acetylcholine Secretion via Secretory Vesicle (ATP Driven) | acetylcholine [cytosol] + ATP [cytosol] + H2O [cytosol] => acetylcholine [extracellular] + ADP [cytosol] + H+ [cytosol] + Pi [cytosol] | several | - | SLC18A3 | 12827358, 15383652 Closed in the default model.
MAR06216 | acetylcholine [extracellular] + GSH [cytosol] + HCO3- [cytosol] => acetylcholine [cytosol] + GSH [extracellular] + HCO3- [extracellular] | several | - | SLCO1A2 and SLCO1B3 | 14579113 Closed in the default model.
Ursodeoxycholic acid 3-sulfate transport via bicarbonate countertransport | HCO3- [cytosol] + Ursodeoxycholic acid 3-sulfate [extracellular] <=> HCO3- [extracellular] + Ursodeoxycholic acid 3-sulfate [cytosol] | several | - | SLCO1B3 or SLCO1B1 | 19131563
Ursodeoxycholic acid 3-sulfate ABC bile acid transporter | ATP [cytosol] + H2O [cytosol] + Ursodeoxycholic acid 3-sulfate [cytosol] => ADP [cytosol] + H+ [cytosol] + Pi [cytosol] + Ursodeoxycholic acid 3-sulfate [extracellular] | several | - | ABCC2 or ABCC3 or ABCG2 or ABCC4 | 19131563, 25210150 Closed in the default model.
MAR04433 | glutathionyl-leukotriene C4 [cytosol] + HCO3- [cytosol] + histamine [extracellular] => glutathionyl-leukotriene C4 [extracellular] + HCO3- [extracellular] + histamine [cytosol] | several | - | SLCO1A2 and SLCO1B3 | 14579113 Closed in the default model.
MAR04999 | histamine [cytosol] => histamine [extracellular] | several | - | SLC22A2 or SLC22A3 or SLC22A1 | 12883891 Closed in the default model.
MAR04434 | HCO3- [cytosol] + histamine [extracellular] + S-glutathionyl-2-4-dinitrobenzene [cytosol] => HCO3- [extracellular] + histamine [cytosol] + S-glutathionyl-2-4-dinitrobenzene [extracellular] | several | - | SLCO1A2 and SLCO1B3 | 14579113 Closed in the default model.
MAR07633 | 2 ATP [cytosol] + 2 H2O [cytosol] + 3 histamine [cytosol] => 2 ADP [cytosol] + 2 H+ [cytosol] + 3 histamine [extracellular] + 2 Pi [cytosol] | several | - | SLC18A1 or SLC18A2 | -
MAR04435 | HCO3- [cytosol] + histamine [extracellular] + S-glutathionyl-ethacrynic acid [cytosol] => HCO3- [extracellular] + histamine [cytosol] + S-glutathionyl-ethacrynic acid [extracellular] | several | - | SLCO1A2 and SLCO1B3 | 14579113 Closed in the default model.
Histamine Secretion via Secretory Vesicle (ATP Driven) | ATP [cytosol] + H2O [cytosol] + histamine [cytosol] => ADP [cytosol] + H+ [cytosol] + histamine [extracellular] + Pi [cytosol] | several | 2.7.1.1 | SLC18A1 or SLC18A2 | 12827358, 15383652 Closed in the default model.
MAR04436 | GSH [cytosol] + HCO3- [cytosol] + histamine [extracellular] => GSH [extracellular] + HCO3- [extracellular] + histamine [cytosol] | several | - | SLCO1A2 and SLCO1B3 | 14579113 Closed in the default model.
S-Adenosyl-L-Methionine:Histamine N-Tele-Methyltransferase, Extracellular | histamine + SAM => H+ + SAH + N-methylhistamine | extracellular | - | HNMT | 12358773
MAR04946 | 2 HCO3- [cytosol] + sulfate [extracellular] => 2 HCO3- [extracellular] + sulfate [cytosol] | several | - | SLC26A3 or SLC26A8 or SLC26A1 or SLC26A7 or SLC26A2 or SLC26A9 or SLC26A11 | 12759755 Closed in the default model.
MAR01913 | 2 ATP [cytosol] + 2 H2O [cytosol] + sulfate [cytosol] => 2 ADP [cytosol] + 2 H+ [cytosol] + 2 Pi [cytosol] + sulfate [extracellular] | several | - | - | 15297262 Closed in the default model.
MAR07699 | 2 Na+ [extracellular] + sulfate [extracellular] => 2 Na+ [cytosol] + sulfate [cytosol] | several | - | SLC13A1 or SLC13A4 | - Closed in the default model.
MAR06530 | chloride [extracellular] + 2 sulfate [cytosol] => chloride [cytosol] + 2 sulfate [extracellular] | several | - | SLC26A6 | - Closed in the default model.
MAR07700 | 3 Na+ [extracellular] + sulfate [extracellular] => 3 Na+ [cytosol] + sulfate [cytosol] | several | - | SLC13A1 | - Closed in the default model.
MAR07770 | sulfate [cytosol] <=> sulfate [lysosome] | several | - | - | -
Active Transport | ATP [cytosol] + H2O [cytosol] + sulfate [cytosol] => ADP [cytosol] + H+ [cytosol] + Pi [cytosol] + sulfate [extracellular] | several | 4.1.3.6 | - | 15297262 Closed in the default model.
MAR08736 | oxalate [cytosol] + 2 sulfate [extracellular] => oxalate [extracellular] + 2 sulfate [cytosol] | several | - | SLC26A6 | - Closed in the default model.
MAR07902 | 2 HCO3- [cytosol] + oxalate [extracellular] => 2 HCO3- [extracellular] + oxalate [cytosol] | several | - | SLC26A3 or SLC26A1 or SLC26A2 | - Closed in the default model.
MAR06331 | oxalate [cytosol] + Pi [mitochondria] => oxalate [mitochondria] + Pi [cytosol] | several | - | SLC25A10 | 14598172, 10585886, 4424886, 4441366, 5099217, 8329439 Closed in the default model.
Mitochondrial Carrier (Mc) Tcdb:2.A.29.7.2 | citrate [mitochondria] + oxalate [cytosol] => citrate [cytosol] + oxalate [mitochondria] | several | - | SLC25A1 | 14598172, 16919238, 17173541, 18406340, 8132483 Closed in the default model.
Mitochondrial Carrier (Mc) Tcdb:2.A.29.7.2 | citrate [cytosol] + succinate [mitochondria] <=> citrate [mitochondria] + succinate [cytosol] | several | - | SLC25A1 | 14598172, 16919238, 17173541, 18406340, 8132483
Mitochondrial Carrier (Mc) Tcdb:2.A.29.7.2 | AKG [cytosol] + citrate [mitochondria] => AKG [mitochondria] + citrate [cytosol] | several | - | SLC25A1 | 14598172, 16919238, 17173541, 18406340, 8132483 Closed in the default model.
MAR04862 | Pi [mitochondria] + succinate [cytosol] => Pi [cytosol] + succinate [mitochondria] | several | - | SLC25A10 | 14598172, 10585886, 4424886, 4441366, 5099217, 8329439 Closed in the default model.
MAR04854 | fumarate [cytosol] + succinate [mitochondria] => fumarate [mitochondria] + succinate [cytosol] | several | - | SLC25A10 | 14598172, 17173541, 18406340, 10585886, 4424886, 4441366, 5099217, 8329439 Closed in the default model.
MAR04863 | succinate [cytosol] + sulfate [mitochondria] => succinate [mitochondria] + sulfate [cytosol] | several | - | SLC25A10 | 14598172, 10585886, 4424886, 4441366, 5099217, 8329439 Closed in the default model.
Transport of 5-Hydroxyindoleacetate | sulfate [cytosol] + 5-hydroxyindoleacetate [extracellular] <=> 5-hydroxyindoleacetate [cytosol] + sulfate [extracellular] | several | - | SLC4A1 | -
MAR09590 | 2 H+ [extracellular] + sulfate [extracellular] => 2 H+ [cytosol] + sulfate [cytosol] | several | - | SLC26A1 or SLC26A2 | - Closed in the default model.
Transport of Quinolinic Acid | sulfate [cytosol] + quinolinate [extracellular] <=> quinolinate [cytosol] + sulfate [extracellular] | several | - | SLC22A6 | -
Transport of Methylmalonate, Antiport with Sulphate | methylmalonate [cytosol] + sulfate [extracellular] => sulfate [cytosol] + methylmalonate [extracellular] | several | - | - | 18213522 Closed in the default model.
Transport of Methylmalonate, Antiport with Sulphite | methylmalonate [cytosol] + sulfite [extracellular] <=> sulfite [cytosol] + methylmalonate [extracellular] | several | - | - | 18213522
Transport of Methylmalonate, Antiport with Thio-Sulphate | methylmalonate [cytosol] + thiosulfate [extracellular] <=> thiosulfate [cytosol] + methylmalonate [extracellular] | several | - | - | 18213522
MAR03951 | Na+ [cytosol] + sulfite [cytosol] <=> Na+ [extracellular] + sulfite [extracellular] | several | - | - | -
MAR04184 | 2 ferricytochrome C [mitochondria] + H2O [cytosol] + sulfite [cytosol] => 2 ferrocytochrome C [mitochondria] + 2 H+ [cytosol] + sulfate [cytosol] | several | 1.8.2.1 | SUOX | 17459792 Closed in the default model.
MAR04864 | succinate [cytosol] + sulfite [mitochondria] => succinate [mitochondria] + sulfite [cytosol] | several | - | SLC25A10 | 14598172, 10585886, 4424886, 4441366, 5099217, 8329439 Closed in the default model.
MAR06987 | succinate [cytosol] <=> succinate [peroxisome] | several | - | - | -
Mitochondrial Carrier (Mc) Tcdb:2.A.29.7.2 | isocitrate [mitochondria] + succinate [cytosol] => isocitrate [cytosol] + succinate [mitochondria] | several | - | SLC25A1 | 14598172, 16919238, 17173541, 18406340, 8132483 Closed in the default model.
Mitochondrial Carrier (Mc) Tcdb:2.A.29.7.2 | isocitrate [mitochondria] + oxalate [cytosol] => isocitrate [cytosol] + oxalate [mitochondria] | several | - | SLC25A1 | 14598172, 16919238, 17173541, 18406340, 8132483 Closed in the default model.
MAR05432 | HCO3- [cytosol] + Na+ [cytosol] => HCO3- [extracellular] + Na+ [extracellular] | several | - | SLC4A7 | -
MAR05448 | HCO3- [cytosol] + 2 Na+ [cytosol] => HCO3- [extracellular] + 2 Na+ [extracellular] | several | - | SLC4A4 or SLC4A5 | 14722772 Closed in the default model.
MAR06062 | glycolithocholate [extracellular] + GSH [cytosol] + HCO3- [cytosol] => glycolithocholate [cytosol] + GSH [extracellular] + HCO3- [extracellular] | several | - | SLCO1A2 and SLCO1B3 | 11076394, 11076396, 14579113 Closed in the default model.
MAR06067 | GSH [cytosol] + HCO3- [cytosol] + sulfotaurolithocholate [extracellular] => GSH [extracellular] + HCO3- [extracellular] + sulfotaurolithocholate [cytosol] | several | - | SLCO1A2 and SLCO1B3 | 11076394, 11076396, 14579113 Closed in the default model.
MAR06392 | ATP [cytosol] + H2O [cytosol] + sulfotaurolithocholate [cytosol] => ADP [cytosol] + H+ [cytosol] + Pi [cytosol] + sulfotaurolithocholate [extracellular] | several | - | ABCC1 | 17404808
MAR06089 | glutathionyl-leukotriene C4 [cytosol] + HCO3- [cytosol] + sulfotaurolithocholate [extracellular] => glutathionyl-leukotriene C4 [extracellular] + HCO3- [extracellular] + sulfotaurolithocholate [cytosol] | several | - | SLCO1A2 and SLCO1B3 | 11076394, 11076396, 14579113 Closed in the default model.
MAR06090 | HCO3- [cytosol] + S-glutathionyl-2-4-dinitrobenzene [cytosol] + sulfotaurolithocholate [extracellular] => HCO3- [extracellular] + S-glutathionyl-2-4-dinitrobenzene [extracellular] + sulfotaurolithocholate [cytosol] | several | - | SLCO1A2 and SLCO1B3 | 11076394, 11076396, 14579113 Closed in the default model.
MAR06091 | HCO3- [cytosol] + S-glutathionyl-ethacrynic acid [cytosol] + sulfotaurolithocholate [extracellular] => HCO3- [extracellular] + S-glutathionyl-ethacrynic acid [extracellular] + sulfotaurolithocholate [cytosol] | several | - | SLCO1A2 and SLCO1B3 | 11076394, 11076396, 14579113 Closed in the default model.
MAR09621 | Na+ [extracellular] + sulfotaurolithocholate [extracellular] => Na+ [cytosol] + sulfotaurolithocholate [cytosol] | several | - | SLC10A6 | -
MAR06068 | glutathionyl-leukotriene C4 [cytosol] + HCO3- [cytosol] + lithocholate [extracellular] => glutathionyl-leukotriene C4 [extracellular] + HCO3- [extracellular] + lithocholate [cytosol] | several | - | SLCO1A2 and SLCO1B3 | 11076394, 11076396, 14579113 Closed in the default model.
Transport of Lithocholate, Active Transport | ATP [cytosol] + H2O [cytosol] + lithocholate [cytosol] => ADP [cytosol] + H+ [cytosol] + lithocholate [extracellular] + Pi [cytosol] | several | 6.3.2.11 | ABCB11 or ABCC3 or ABCC11 | 19498215 Closed in the default model.
MAR06069 | HCO3- [cytosol] + lithocholate [extracellular] + S-glutathionyl-2-4-dinitrobenzene [cytosol] => HCO3- [extracellular] + lithocholate [cytosol] + S-glutathionyl-2-4-dinitrobenzene [extracellular] | several | - | SLCO1A2 and SLCO1B3 | 11076394, 11076396, 14579113 Closed in the default model.
Transport of Lithocholate, Sodium Symport | lithocholate [cytosol] + Na+ [cytosol] <=> lithocholate [extracellular] + Na+ [extracellular] | several | - | SLC10A1 | 19498215
MAR06070 | HCO3- [cytosol] + lithocholate [extracellular] + S-glutathionyl-ethacrynic acid [cytosol] => HCO3- [extracellular] + lithocholate [cytosol] + S-glutathionyl-ethacrynic acid [extracellular] | several | - | SLCO1A2 and SLCO1B3 | 11076394, 11076396, 14579113 Closed in the default model.
MAR06071 | glutathionyl-leukotriene C4 [cytosol] + HCO3- [cytosol] + taurolithocholate [extracellular] => glutathionyl-leukotriene C4 [extracellular] + HCO3- [extracellular] + taurolithocholate [cytosol] | several | - | SLCO1A2 and SLCO1B3 | 11076394, 11076396, 14579113 Closed in the default model.
Transprot of Taurolithocholate, Peroxisomal | taurolithocholate [cytosol] => taurolithocholate [peroxisome] | several | - | - | - Closed in the default model.
MAR06072 | HCO3- [cytosol] + S-glutathionyl-2-4-dinitrobenzene [cytosol] + taurolithocholate [extracellular] => HCO3- [extracellular] + S-glutathionyl-2-4-dinitrobenzene [extracellular] + taurolithocholate [cytosol] | several | - | SLCO1A2 and SLCO1B3 | 11076394, 11076396, 14579113 Closed in the default model.
MAR06073 | HCO3- [cytosol] + S-glutathionyl-ethacrynic acid [cytosol] + taurolithocholate [extracellular] => HCO3- [extracellular] + S-glutathionyl-ethacrynic acid [extracellular] + taurolithocholate [cytosol] | several | - | SLCO1A2 and SLCO1B3 | 11076394, 11076396, 14579113 Closed in the default model.
MAR06074 | glutathionyl-leukotriene C4 [cytosol] + glycolithocholate [extracellular] + HCO3- [cytosol] => glutathionyl-leukotriene C4 [extracellular] + glycolithocholate [cytosol] + HCO3- [extracellular] | several | - | SLCO1A2 and SLCO1B3 | 11076394, 11076396, 14579113 Closed in the default model.
MAR06075 | glycolithocholate [extracellular] + HCO3- [cytosol] + S-glutathionyl-2-4-dinitrobenzene [cytosol] => glycolithocholate [cytosol] + HCO3- [extracellular] + S-glutathionyl-2-4-dinitrobenzene [extracellular] | several | - | SLCO1A2 and SLCO1B3 | 11076394, 11076396, 14579113 Closed in the default model.
MAR06076 | glycolithocholate [extracellular] + HCO3- [cytosol] + S-glutathionyl-ethacrynic acid [cytosol] => glycolithocholate [cytosol] + HCO3- [extracellular] + S-glutathionyl-ethacrynic acid [extracellular] | several | - | SLCO1A2 and SLCO1B3 | 11076394, 11076396, 14579113 Closed in the default model.
MAR06077 | glutathionyl-leukotriene C4 [cytosol] + HCO3- [cytosol] + ursodeoxycholate [extracellular] => glutathionyl-leukotriene C4 [extracellular] + HCO3- [extracellular] + ursodeoxycholate [cytosol] | several | - | SLCO1A2 and SLCO1B3 | 11076394, 11076396, 14579113 Closed in the default model.
Transport of Bile Acid, Ursodeoxycholate, Active Transport | ATP [cytosol] + H2O [cytosol] + ursodeoxycholate [cytosol] => ADP [cytosol] + H+ [cytosol] + Pi [cytosol] + ursodeoxycholate [extracellular] | several | - | ABCC2 or ABCB11 or ABCC3 or ABCC4 | 19498215 Closed in the default model.
MAR06078 | HCO3- [cytosol] + S-glutathionyl-2-4-dinitrobenzene [cytosol] + ursodeoxycholate [extracellular] => HCO3- [extracellular] + S-glutathionyl-2-4-dinitrobenzene [extracellular] + ursodeoxycholate [cytosol] | several | - | SLCO1A2 and SLCO1B3 | 11076394, 11076396, 14579113 Closed in the default model.
MAR06079 | HCO3- [cytosol] + S-glutathionyl-ethacrynic acid [cytosol] + ursodeoxycholate [extracellular] => HCO3- [extracellular] + S-glutathionyl-ethacrynic acid [extracellular] + ursodeoxycholate [cytosol] | several | - | SLCO1A2 and SLCO1B3 | 11076394, 11076396, 14579113 Closed in the default model.
Ursodeoxycholic acid transport via bicarbonate countertransport | HCO3- [cytosol] + ursodeoxycholate [extracellular] => HCO3- [extracellular] + ursodeoxycholate [cytosol] | several | - | SLCO1B3 or SLCO1B1 or SLC51A or SLC51B | 25210150, 26579438 Closed in the default model.
Ursodeoxycholic acid transport via sodium cotransport | 2 Na+ [extracellular] + ursodeoxycholate [extracellular] => 2 Na+ [cytosol] + ursodeoxycholate [cytosol] | several | - | SLC10A1 or SLC10A2 | 25210150, 26579438 Closed in the default model.
MAR06080 | glutathionyl-leukotriene C4 [cytosol] + HCO3- [cytosol] + tauroursodeoxycholate [extracellular] => glutathionyl-leukotriene C4 [extracellular] + HCO3- [extracellular] + tauroursodeoxycholate [cytosol] | several | - | SLCO1A2 and SLCO1B3 | 11076394, 11076396, 14579113 Closed in the default model.
MAR06081 | HCO3- [cytosol] + S-glutathionyl-2-4-dinitrobenzene [cytosol] + tauroursodeoxycholate [extracellular] => HCO3- [extracellular] + S-glutathionyl-2-4-dinitrobenzene [extracellular] + tauroursodeoxycholate [cytosol] | several | - | SLCO1A2 and SLCO1B3 | 11076394, 11076396, 14579113 Closed in the default model.
MAR06082 | HCO3- [cytosol] + S-glutathionyl-ethacrynic acid [cytosol] + tauroursodeoxycholate [extracellular] => HCO3- [extracellular] + S-glutathionyl-ethacrynic acid [extracellular] + tauroursodeoxycholate [cytosol] | several | - | SLCO1A2 and SLCO1B3 | 11076394, 11076396, 14579113 Closed in the default model.
MAR06083 | glutathionyl-leukotriene C4 [cytosol] + glycoursodeoxycholate [extracellular] + HCO3- [cytosol] => glutathionyl-leukotriene C4 [extracellular] + glycoursodeoxycholate [cytosol] + HCO3- [extracellular] | several | - | SLCO1A2 and SLCO1B3 | 11076394, 11076396, 14579113 Closed in the default model.
MAR06084 | glycoursodeoxycholate [extracellular] + HCO3- [cytosol] + S-glutathionyl-2-4-dinitrobenzene [cytosol] => glycoursodeoxycholate [cytosol] + HCO3- [extracellular] + S-glutathionyl-2-4-dinitrobenzene [extracellular] | several | - | SLCO1A2 and SLCO1B3 | 11076394, 11076396, 14579113 Closed in the default model.
MAR06085 | glycoursodeoxycholate [extracellular] + HCO3- [cytosol] + S-glutathionyl-ethacrynic acid [cytosol] => glycoursodeoxycholate [cytosol] + HCO3- [extracellular] + S-glutathionyl-ethacrynic acid [extracellular] | several | - | SLCO1A2 and SLCO1B3 | 11076394, 11076396, 14579113 Closed in the default model.
MAR06086 | glutathionyl-leukotriene C4 [cytosol] + HCO3- [cytosol] + sulfoglycolithocholate [extracellular] => glutathionyl-leukotriene C4 [extracellular] + HCO3- [extracellular] + sulfoglycolithocholate [cytosol] | several | - | SLCO1A2 and SLCO1B3 | 11076394, 11076396, 14579113 Closed in the default model.
MAR06087 | HCO3- [cytosol] + S-glutathionyl-2-4-dinitrobenzene [cytosol] + sulfoglycolithocholate [extracellular] => HCO3- [extracellular] + S-glutathionyl-2-4-dinitrobenzene [extracellular] + sulfoglycolithocholate [cytosol] | several | - | SLCO1A2 and SLCO1B3 | 11076394, 11076396, 14579113 Closed in the default model.
MAR06088 | HCO3- [cytosol] + S-glutathionyl-ethacrynic acid [cytosol] + sulfoglycolithocholate [extracellular] => HCO3- [extracellular] + S-glutathionyl-ethacrynic acid [extracellular] + sulfoglycolithocholate [cytosol] | several | - | SLCO1A2 and SLCO1B3 | 11076394, 11076396, 14579113 Closed in the default model.
MAR06093 | HCO3- [cytosol] + S-glutathionyl-2-4-dinitrobenzene [cytosol] + sulfochenodeoxycholate [extracellular] => HCO3- [extracellular] + S-glutathionyl-2-4-dinitrobenzene [extracellular] + sulfochenodeoxycholate [cytosol] | several | - | SLCO1A2 and SLCO1B3 | 11076394, 11076396, 14579113 Closed in the default model.
Transport of Bile Acid, Sulfochenodeoxycholate, Active Transport | ATP [cytosol] + H2O [cytosol] + sulfochenodeoxycholate [cytosol] => ADP [cytosol] + H+ [cytosol] + Pi [cytosol] + sulfochenodeoxycholate [extracellular] | several | - | ABCC2 or ABCC3 or ABCG2 or ABCC4 | 19498215 Closed in the default model.
MAR05439 | 2 Na+ [extracellular] + sulfochenodeoxycholate [extracellular] => 2 Na+ [cytosol] + sulfochenodeoxycholate [cytosol] | several | - | SLC10A1 or SLC10A2 | 11076396, 11819755, 17404808, 6384004 Closed in the default model.
MAR06094 | HCO3- [cytosol] + S-glutathionyl-ethacrynic acid [cytosol] + sulfochenodeoxycholate [extracellular] => HCO3- [extracellular] + S-glutathionyl-ethacrynic acid [extracellular] + sulfochenodeoxycholate [cytosol] | several | - | SLCO1A2 and SLCO1B3 | 11076394, 11076396, 14579113 Closed in the default model.
Chenodeoxycholic acid 3-sulfate transport via bicarbonate countertransport | HCO3- [cytosol] + sulfochenodeoxycholate [extracellular] => HCO3- [extracellular] + sulfochenodeoxycholate [cytosol] | several | - | SLCO1B3 or SLCO1B1 | 19131563 Closed in the default model.
MAR06096 | HCO3- [cytosol] + thyroxine [extracellular] => HCO3- [extracellular] + thyroxine [cytosol] | several | - | SLCO1A2 or SLCO4A1 or SLCO1B1 or SLCO1C1 | - Closed in the default model.
MAR06055 | thyroxine [cytosol] => thyroxine [extracellular] | several | - | SLCO4A1 or SLCO1B1 or SLCO1C1 or SLC16A2 or SLCO3A1 | 12883891, 12856180, 11023036, 1554704, 18021224, 4553030, 793184, 8725559, 8781017, 12739169 Closed in the default model.
MAR06111 | glutathionyl-leukotriene C4 [cytosol] + HCO3- [cytosol] + thyroxine [extracellular] => glutathionyl-leukotriene C4 [extracellular] + HCO3- [extracellular] + thyroxine [cytosol] | several | - | SLCO1A2 and SLCO1B3 | 14579113, 11076396 Closed in the default model.
MAR06112 | HCO3- [cytosol] + S-glutathionyl-2-4-dinitrobenzene [cytosol] + thyroxine [extracellular] => HCO3- [extracellular] + S-glutathionyl-2-4-dinitrobenzene [extracellular] + thyroxine [cytosol] | several | - | SLCO1A2 and SLCO1B3 | 14579113, 11076396 Closed in the default model.
MAR06113 | HCO3- [cytosol] + S-glutathionyl-ethacrynic acid [cytosol] + thyroxine [extracellular] => HCO3- [extracellular] + S-glutathionyl-ethacrynic acid [extracellular] + thyroxine [cytosol] | several | - | SLCO1A2 and SLCO1B3 | 14579113, 11076396 Closed in the default model.
MAR06098 | HCO3- [cytosol] + triiodothyronine [extracellular] => HCO3- [extracellular] + triiodothyronine [cytosol] | several | - | SLCO1A2 or SLCO4A1 or SLCO1B3 or SLCO1B1 or SLCO1C1 | - Closed in the default model.
MAR06056 | triiodothyronine [cytosol] <=> triiodothyronine [extracellular] | several | - | SLC16A2 | 12883891, 12856180, 11023036, 1554704, 18021224, 4553030, 793184, 8725559, 8781017, 12739169
MAR06099 | GSH [cytosol] + HCO3- [cytosol] + triiodothyronine [extracellular] => GSH [extracellular] + HCO3- [extracellular] + triiodothyronine [cytosol] | several | - | SLCO1A2 and SLCO1B3 | 11076394, 11076396, 14579113 Closed in the default model.
MAR06797 | triiodothyronine [cytosol] <=> triiodothyronine [endoplasmic reticulum] | several | - | - | -
MAR06114 | glutathionyl-leukotriene C4 [cytosol] + HCO3- [cytosol] + triiodothyronine [extracellular] => glutathionyl-leukotriene C4 [extracellular] + HCO3- [extracellular] + triiodothyronine [cytosol] | several | - | SLCO1A2 and SLCO1B3 | 14579113, 11076396 Closed in the default model.
MAR06115 | HCO3- [cytosol] + S-glutathionyl-2-4-dinitrobenzene [cytosol] + triiodothyronine [extracellular] => HCO3- [extracellular] + S-glutathionyl-2-4-dinitrobenzene [extracellular] + triiodothyronine [cytosol] | several | - | SLCO1A2 and SLCO1B3 | 14579113, 11076396 Closed in the default model.
MAR06116 | HCO3- [cytosol] + S-glutathionyl-ethacrynic acid [cytosol] + triiodothyronine [extracellular] => HCO3- [extracellular] + S-glutathionyl-ethacrynic acid [extracellular] + triiodothyronine [cytosol] | several | - | SLCO1A2 and SLCO1B3 | 14579113, 11076396 Closed in the default model.
MAR06100 | GSH [cytosol] + HCO3- [cytosol] + reverse triiodthyronine [extracellular] => GSH [extracellular] + HCO3- [extracellular] + reverse triiodthyronine [cytosol] | several | - | SLCO1A2 and SLCO1B3 | 11076394, 11076396, 14579113 Closed in the default model.
MAR06257 | reverse triiodthyronine [cytosol] => reverse triiodthyronine [extracellular] | several | - | SLCO4A1 or SLCO1B1 or SLCO1C1 | 12883891, 12856180, 11023036, 1554704, 18021224, 4553030, 793184, 8725559, 8781017, 12739169 Closed in the default model.
MAR06117 | glutathionyl-leukotriene C4 [cytosol] + HCO3- [cytosol] + reverse triiodthyronine [extracellular] => glutathionyl-leukotriene C4 [extracellular] + HCO3- [extracellular] + reverse triiodthyronine [cytosol] | several | - | SLCO1A2 and SLCO1B3 | 14579113, 11076396 Closed in the default model.
MAR06118 | HCO3- [cytosol] + reverse triiodthyronine [extracellular] + S-glutathionyl-2-4-dinitrobenzene [cytosol] => HCO3- [extracellular] + reverse triiodthyronine [cytosol] + S-glutathionyl-2-4-dinitrobenzene [extracellular] | several | - | SLCO1A2 and SLCO1B3 | 14579113, 11076396 Closed in the default model.
MAR06119 | HCO3- [cytosol] + reverse triiodthyronine [extracellular] + S-glutathionyl-ethacrynic acid [cytosol] => HCO3- [extracellular] + reverse triiodthyronine [cytosol] + S-glutathionyl-ethacrynic acid [extracellular] | several | - | SLCO1A2 and SLCO1B3 | 14579113, 11076396 Closed in the default model.
MAR06101 | HCO3- [cytosol] + prostaglandin E2 [extracellular] => HCO3- [extracellular] + prostaglandin E2 [cytosol] | several | - | SLCO1A2 or SLCO4A1 or SLCO2A1 or SLCO3A1 | - Closed in the default model.
MAR08935 | ATP [cytosol] + H2O [cytosol] + prostaglandin E2 [cytosol] => ADP [cytosol] + H+ [cytosol] + Pi [cytosol] + prostaglandin E2 [extracellular] | several | - | ABCC4 | - Closed in the default model.
MAR06102 | GSH [cytosol] + HCO3- [cytosol] + prostaglandin E2 [extracellular] => GSH [extracellular] + HCO3- [extracellular] + prostaglandin E2 [cytosol] | several | - | SLCO1A2 and SLCO1B3 | 11076394, 11076396, 14579113 Closed in the default model.
Transport of Prostaglandin E2, Endoplasmatic Reticulum | prostaglandin E2 [endoplasmic reticulum] <=> prostaglandin E2 [cytosol] | several | 6.2.1.2 | - | -
MAR06121 | HCO3- [cytosol] + prostaglandin E2 [extracellular] + S-glutathionyl-2-4-dinitrobenzene [cytosol] => HCO3- [extracellular] + prostaglandin E2 [cytosol] + S-glutathionyl-2-4-dinitrobenzene [extracellular] | several | - | SLCO1A2 and SLCO1B3 | 14579113, 11076396 Closed in the default model.
MAR06122 | HCO3- [cytosol] + prostaglandin E2 [extracellular] + S-glutathionyl-ethacrynic acid [cytosol] => HCO3- [extracellular] + prostaglandin E2 [cytosol] + S-glutathionyl-ethacrynic acid [extracellular] | several | - | SLCO1A2 and SLCO1B3 | 14579113, 11076396 Closed in the default model.
MAR06246 | prostaglandin E2 [extracellular] => prostaglandin E2 [cytosol] | several | - | SLC22A2 or SLC22A3 or SLCO2A1 or SLC22A1 or SLCO3A1 | 12883891, 12856180, 11023036, 1554704, 18021224, 4553030, 793184, 8725559, 8781017, 12739169 Closed in the default model.
MAR06103 | GSH [cytosol] + HCO3- [cytosol] + leukotriene C4 [extracellular] => GSH [extracellular] + HCO3- [extracellular] + leukotriene C4 [cytosol] | several | - | SLCO1B1 | 11076394, 11076396, 14579113 Closed in the default model.
MAR01082 | leukotriene C4 [cytosol] => leukotriene C4 [extracellular] | several | - | ABCC1 | 2753893, 10064732
MAR06126 | glutathionyl-leukotriene C4 [cytosol] + HCO3- [cytosol] + leukotriene C4 [extracellular] => glutathionyl-leukotriene C4 [extracellular] + HCO3- [extracellular] + leukotriene C4 [cytosol] | several | - | SLCO1B1 | 14579113, 11076396 Closed in the default model.
MAR06128 | HCO3- [cytosol] + leukotriene C4 [extracellular] + S-glutathionyl-ethacrynic acid [cytosol] => HCO3- [extracellular] + leukotriene C4 [cytosol] + S-glutathionyl-ethacrynic acid [extracellular] | several | - | SLCO1B1 | 14579113, 11076396 Closed in the default model.
MAR08551 | HCO3- [cytosol] + leukotriene C4 [extracellular] => HCO3- [extracellular] + leukotriene C4 [cytosol] | several | - | SLCO1B3 or SLCO1B1 | - Closed in the default model.
Leukotriene Transport by ABCa8 | ATP [cytosol] + H2O [cytosol] + leukotriene C4 [extracellular] => ADP [cytosol] + H+ [cytosol] + leukotriene C4 [cytosol] + Pi [cytosol] | several | - | ABCA8 | - Closed in the default model.
MAR06105 | GSH [cytosol] + HCO3- [cytosol] + thromboxane B2 [extracellular] => GSH [extracellular] + HCO3- [extracellular] + thromboxane B2 [cytosol] | several | - | SLCO1B1 | 11076394, 11076396, 14579113 Closed in the default model.
MAR06253 | thromboxane B2 [cytosol] <=> thromboxane B2 [extracellular] | several | - | SLC22A10 | 12883891, 12856180, 11023036, 1554704, 18021224, 4553030, 793184, 8725559, 8781017, 12739169
MAR06145 | glutathionyl-leukotriene C4 [cytosol] + HCO3- [cytosol] + thromboxane B2 [extracellular] => glutathionyl-leukotriene C4 [extracellular] + HCO3- [extracellular] + thromboxane B2 [cytosol] | several | - | SLCO1B1 | 14579113, 11076396 Closed in the default model.
Transport of Thromboxane B2 | thromboxane B2 [cytosol] => thromboxane B2 [endoplasmic reticulum] | several | - | - | - Closed in the default model.
Transport of Thromboxane B2 | ATP [cytosol] + H2O [cytosol] + thromboxane B2 [cytosol] => ADP [cytosol] + H+ [cytosol] + Pi [cytosol] + thromboxane B2 [extracellular] | several | - | - | 15070098 Closed in the default model.
MAR06146 | HCO3- [cytosol] + S-glutathionyl-2-4-dinitrobenzene [cytosol] + thromboxane B2 [extracellular] => HCO3- [extracellular] + S-glutathionyl-2-4-dinitrobenzene [extracellular] + thromboxane B2 [cytosol] | several | - | SLCO1B1 | 14579113, 11076396 Closed in the default model.
MAR06147 | HCO3- [cytosol] + S-glutathionyl-ethacrynic acid [cytosol] + thromboxane B2 [extracellular] => HCO3- [extracellular] + S-glutathionyl-ethacrynic acid [extracellular] + thromboxane B2 [cytosol] | several | - | SLCO1B1 | 14579113, 11076396 Closed in the default model.
MAR06106 | GSH [cytosol] + HCO3- [cytosol] + leukotriene E4 [extracellular] => GSH [extracellular] + HCO3- [extracellular] + leukotriene E4 [cytosol] | several | - | SLCO1B1 | 11076394, 11076396, 14579113 Closed in the default model.
MAR01086 | leukotriene E4 [cytosol] <=> leukotriene E4 [extracellular] | several | - | SLC22A10 | 12883891, 12856180, 11023036, 1554704, 18021224, 4553030, 793184, 8725559, 8781017, 12739169

Subsystem: Transport reactions